Reactions with no subsystem in Komagataella phaffii GS115 (part 45 of 115)
Subsystem of modelPP_galactosidase (edkerk/pcSecYeastSpecies), a genome-scale metabolic model of Komagataella phaffii GS115. It holds 18090 reactions and 849 genes.

8667. PAS_chr2-2_0114_COPII_TransM_ERGL1B_sec_Sec12p_Sar1p_Sec23p_Sec24p_Bet1p_Bos1p_complex Pre budding complex forming for soluble proteins
   H2O + GTP + PAS_chr2-2_0114 => Phosphate + H+ + GDP + PAS_chr2-2_0114_COP_coated  (endoplasmic reticulum)

8668. PAS_chr2-2_0114_COPII_TransM_ERGL1B_sec_Sec12p_Sar1p_Shl23p_Lst1p_Bet1p_Bos1p_complex Pre budding complex forming for soluble proteins
   H2O + GTP + PAS_chr2-2_0114 => Phosphate + H+ + GDP + PAS_chr2-2_0114_COP_coated  (endoplasmic reticulum)

8669. PAS_chr2-2_0114 Mature
   PAS_chr2-2_0114 => PAS_chr2-2_0114_mature  (Golgi)

8670. PAS_chr2-2_0180_degradation_misfolding_c
   PAS_chr2-2_0180_misfolding => PAS_chr2-2_0180_subunit  (cytoplasm)

8671. r_PAS_chr2-2_0180_subunit_degradation
   196 H2O + 196 ATP + PAS_chr2-2_0180_subunit => 196 H+ + 196 Phosphate + 10 L-Glutamine + 6 L-Glutamate + 196 ADP + 5 L-Methionine + 13 L-Serine + 6 L-Alanine + 4 L-Aspartate + 9 Glycine + 12 L-Asparagine + 2 L-Arginine + 7 L-Phenylalanine + 9 L-Lysine + 8 L-Tyrosine + 11 L-Threonine + L-Cysteine + 19 L-Leucine + 3 L-Histidine + 9 L-Valine + 6 L-Proline + 12 L-Isoleucine  (cytoplasm)

8672. PAS chr2-2 0180 M8 GLNG Golgi N linked glycosylation I sec Och1p complex
   GDP-D-mannose + PAS_chr2-2_0180_M8 => GDP + PAS_chr2-2_0180_M8_GNG_G1  (Golgi)

8673. PAS chr2-2 0180 M8 GLNG Golgi N linked glycosylation II sec MPOLI complex
   1.8 GDP-D-mannose + PAS_chr2-2_0180_M8_GNG_G1 => 1.8 GDP + PAS_chr2-2_0180_M8_GNG_G2  (Golgi)

8674. PAS chr2-2 0180 M8 GLNG Golgi N linked glycosylation III sec MPoLII complex
   6 GDP-D-mannose + PAS_chr2-2_0180_M8_GNG_G2 => 6 GDP + PAS_chr2-2_0180_M8_GNG_G3  (Golgi)

8675. PAS chr2-2 0180 M8 GLNG Golgi N linked glycosylation II sec Mnn2pA complex
   0.2 GDP-D-mannose + PAS_chr2-2_0180_M8_GNG_G3 => 0.2 GDP + PAS_chr2-2_0180_M8_GNG_G4  (Golgi)

8676. PAS_chr2-2_0180_M8_GNG_G4 Mature
   PAS_chr2-2_0180_M8_GNG_G4 => PAS_chr2-2_0180_M8_GNG_G4_mature  (Golgi)

8677. PAS chr2-2 0180 M8 GLNG Golgi N linked glycosylation II sec Mnn2pB complex
   0.2 GDP-D-mannose + PAS_chr2-2_0180_M8_GNG_G3 => 0.2 GDP + PAS_chr2-2_0180_M8_GNG_G4  (Golgi)

8678. PAS chr2-2 0180 M8 GLNG Golgi N linked glycosylation II sec Mnn2pC complex
   0.2 GDP-D-mannose + PAS_chr2-2_0180_M8_GNG_G3 => 0.2 GDP + PAS_chr2-2_0180_M8_GNG_G4  (Golgi)

8679. PAS_chr2-2_0180_M8_GNG_G4_mature_GLER3_final demand
   PAS_chr2-2_0180_mature => PAS_chr2-2_0180_folding  (endoplasmic reticulum)

8680. PAS chr2-2 0185 ERAD misfold sec Kar2p complex
   9 ATP + 9 H2O + PAS_chr2-2_0185 => 9 ADP + 9 Phosphate + 9 H+ + PAS_chr2-2_0185_misf  (endoplasmic reticulum)

8681. PAS_chr2-2_0185_ERAD2B
   PAS_chr2-2_0185_misf => PAS_chr2-2_0185_misf_G1  (endoplasmic reticulum)

8682. PAS_chr2-2_0185_ER no real function3
   PAS_chr2-2_0185_misf_G1 => PAS_chr2-2_0185_misf_G2  (endoplasmic reticulum)

8683. PAS_chr2-2_0185_ER no real function4
   PAS_chr2-2_0185_misf_G2 => PAS_chr2-2_0185_misf_G3  (endoplasmic reticulum)

8684. PAS chr2-2 0185 GPImisfoldII
   PAS_chr2-2_0185_misf_G3 => PAS_chr2-2_0185_misf_G4  (endoplasmic reticulum)

8685. PAS chr2-2 0185 sec Ubc6p Ubc7p Hrd1p Hrd3p Der1p complex
   PAS_chr2-2_0185_misf_G4 => PAS_chr2-2_0185_misf_G5  (endoplasmic reticulum)

8686. PAS_chr2-2_0185_ERADM2_sec_Ubc6p_Ubc7p_Doa10p_complex
   PAS_chr2-2_0185_misf_G4 => PAS_chr2-2_0185_misf_G5  (endoplasmic reticulum)

8687. PAS_chr2-2_0185_cycle_accumulation
   PAS_chr2-2_0185_misf => PAS_chr2-2_0185_misf2  (endoplasmic reticulum)

8688. PAS chr2-2 0185 cycle accumulation sec acc kar2p complex
   90 ATP + 90 H2O + PAS_chr2-2_0185_misf2 => 90 ADP + 90 Phosphate + 90 H+ + PAS_chr2-2_0185_misfolding_acc  (endoplasmic reticulum)

8689. PAS chr2-2 0185 ERAD sec Dsk2p Rad23p Uba1p complex
   PAS_chr2-2_0185_misf_G6 => PAS_chr2-2_0185_misfolding  (cytoplasm)

8690. PAS_chr2-2_0185_degradation_misfolding_c
   PAS_chr2-2_0185_misfolding => PAS_chr2-2_0185_subunit  (cytoplasm)

8691. r_PAS_chr2-2_0185_subunit_degradation
   427 H2O + 427 ATP + PAS_chr2-2_0185_subunit => 427 H+ + 427 Phosphate + 12 L-Glutamine + 23 L-Glutamate + 427 ADP + 8 L-Methionine + 23 L-Serine + 17 L-Alanine + 19 L-Aspartate + 18 Glycine + 16 L-Asparagine + 16 L-Arginine + 17 L-Tryptophan + 16 L-Phenylalanine + 23 L-Lysine + 16 L-Tyrosine + 14 L-Threonine + 5 L-Cysteine + 29 L-Leucine + 11 L-Histidine + 17 L-Valine + 15 L-Proline + 15 L-Isoleucine  (cytoplasm)

8692. PAS_chr2-2_0185_COPII_TransM_ERGL1B_sec_Sec12p_Sar1p_Sec23p_Sec24p_Bet1p_Bos1p_complex Pre budding complex forming for soluble proteins
   H2O + GTP + PAS_chr2-2_0185 => Phosphate + H+ + GDP + PAS_chr2-2_0185_COP_coated  (endoplasmic reticulum)

8693. PAS_chr2-2_0185_COPII_TransM_ERGL1B_sec_Sec12p_Sar1p_Shl23p_Lst1p_Bet1p_Bos1p_complex Pre budding complex forming for soluble proteins
   H2O + GTP + PAS_chr2-2_0185 => Phosphate + H+ + GDP + PAS_chr2-2_0185_COP_coated  (endoplasmic reticulum)

8694. PAS_chr2-2_0185 Mature
   PAS_chr2-2_0185 => PAS_chr2-2_0185_mature  (Golgi)

8695. PAS chr2-2 0210 ERAD misfold sec Kar2p complex
   2 ATP + 2 H2O + PAS_chr2-2_0210 => 2 ADP + 2 Phosphate + 2 H+ + PAS_chr2-2_0210_misf  (endoplasmic reticulum)

8696. PAS_chr2-2_0210_ERAD2B
   PAS_chr2-2_0210_misf => PAS_chr2-2_0210_misf_G1  (endoplasmic reticulum)

8697. PAS_chr2-2_0210_ER no real function3
   PAS_chr2-2_0210_misf_G1 => PAS_chr2-2_0210_misf_G2  (endoplasmic reticulum)

8698. PAS_chr2-2_0210_ER no real function4
   PAS_chr2-2_0210_misf_G2 => PAS_chr2-2_0210_misf_G3  (endoplasmic reticulum)

8699. PAS chr2-2 0210 GPImisfoldII
   PAS_chr2-2_0210_misf_G3 => PAS_chr2-2_0210_misf_G4  (endoplasmic reticulum)

8700. PAS chr2-2 0210 sec Ubc6p Ubc7p Hrd1p Hrd3p Der1p complex
   PAS_chr2-2_0210_misf_G4 => PAS_chr2-2_0210_misf_G5  (endoplasmic reticulum)

8701. PAS_chr2-2_0210_ERADM2_sec_Ubc6p_Ubc7p_Doa10p_complex
   PAS_chr2-2_0210_misf_G4 => PAS_chr2-2_0210_misf_G5  (endoplasmic reticulum)

8702. PAS_chr2-2_0210_cycle_accumulation
   PAS_chr2-2_0210_misf => PAS_chr2-2_0210_misf2  (endoplasmic reticulum)

8703. PAS chr2-2 0210 cycle accumulation sec acc kar2p complex
   20 ATP + 20 H2O + PAS_chr2-2_0210_misf2 => 20 ADP + 20 Phosphate + 20 H+ + PAS_chr2-2_0210_misfolding_acc  (endoplasmic reticulum)

8704. PAS chr2-2 0210 ERAD sec Dsk2p Rad23p Uba1p complex
   PAS_chr2-2_0210_misf_G6 => PAS_chr2-2_0210_misfolding  (cytoplasm)

8705. PAS_chr2-2_0210_degradation_misfolding_c
   PAS_chr2-2_0210_misfolding => PAS_chr2-2_0210_subunit  (cytoplasm)

8706. r_PAS_chr2-2_0210_subunit_degradation
   111 H2O + 111 ATP + PAS_chr2-2_0210_subunit => 111 H+ + 111 Phosphate + 3 L-Glutamine + 2 L-Glutamate + 111 ADP + 3 L-Methionine + 7 L-Serine + 10 L-Alanine + 4 L-Aspartate + 9 Glycine + 2 L-Asparagine + 4 L-Arginine + 2 L-Phenylalanine + 7 L-Lysine + L-Tyrosine + 6 L-Threonine + 11 L-Leucine + L-Histidine + 7 L-Valine + 3 L-Proline + 5 L-Isoleucine  (cytoplasm)

8707. PAS_chr2-2_0210_COPII_TransM_ERGL1B_sec_Sec12p_Sar1p_Sec23p_Sec24p_Bet1p_Bos1p_complex Pre budding complex forming for soluble proteins
   H2O + GTP + PAS_chr2-2_0210 => Phosphate + H+ + GDP + PAS_chr2-2_0210_COP_coated  (endoplasmic reticulum)

8708. PAS_chr2-2_0210_COPII_TransM_ERGL1B_sec_Sec12p_Sar1p_Shl23p_Lst1p_Bet1p_Bos1p_complex Pre budding complex forming for soluble proteins
   H2O + GTP + PAS_chr2-2_0210 => Phosphate + H+ + GDP + PAS_chr2-2_0210_COP_coated  (endoplasmic reticulum)

8709. PAS_chr2-2_0210 Mature
   PAS_chr2-2_0210 => PAS_chr2-2_0210_mature  (Golgi)

8710. PAS_chr2-2_0224_degradation_misfolding_c
   PAS_chr2-2_0224_misfolding => PAS_chr2-2_0224_subunit  (cytoplasm)

8711. r_PAS_chr2-2_0224_subunit_degradation
   191 H2O + 191 ATP + PAS_chr2-2_0224_subunit => 191 H+ + 191 Phosphate + 4 L-Glutamine + 4 L-Glutamate + 191 ADP + 5 L-Methionine + 14 L-Serine + 7 L-Alanine + 12 L-Aspartate + 10 Glycine + 13 L-Asparagine + 6 L-Arginine + L-Tryptophan + 10 L-Phenylalanine + 11 L-Lysine + 5 L-Tyrosine + 6 L-Threonine + 2 L-Cysteine + 16 L-Leucine + 3 L-Histidine + 6 L-Valine + 2 L-Proline + 11 L-Isoleucine  (cytoplasm)

8712. PAS chr2-2 0224 OG M1 GLOG Golgi O linked manosylation I sec KTR complex
   2 GDP-D-mannose + PAS_chr2-2_0224_OG_M1 => 2 GDP + PAS_chr2-2_0224_OG_M1_GOG_G1  (Golgi)

8713. PAS_chr2-2_0224_OG_M1_GOG_G1 Mature
   PAS_chr2-2_0224_OG_M1_GOG_G1 => PAS_chr2-2_0224_OG_M1_GOG_G1_mature  (Golgi)

8714. PAS_chr2-2_0224_OG_M1_GOG_G1_mature_GLER3_final demand
   PAS_chr2-2_0224_mature => PAS_chr2-2_0224_folding  (endoplasmic reticulum)

8715. PAS_chr2-2_0350_degradation_misfolding_c
   PAS_chr2-2_0350_misfolding => PAS_chr2-2_0350_subunit  (cytoplasm)

8716. r_PAS_chr2-2_0350_subunit_degradation
   367 H2O + 367 ATP + PAS_chr2-2_0350_subunit => 367 H+ + 367 Phosphate + 26 L-Glutamine + 24 L-Glutamate + 367 ADP + 5 L-Methionine + 26 L-Serine + 21 L-Alanine + 15 L-Aspartate + 8 Glycine + 23 L-Asparagine + 13 L-Arginine + L-Tryptophan + 6 L-Phenylalanine + 21 L-Lysine + 6 L-Tyrosine + 13 L-Threonine + 2 L-Cysteine + 29 L-Leucine + 6 L-Histidine + 15 L-Valine + 2 L-Proline + 22 L-Isoleucine  (cytoplasm)

8717. PAS chr2-2 0350 GPI G6 OG M1 GLOG Golgi O linked manosylation I sec KTR complex
   2 GDP-D-mannose + PAS_chr2-2_0350_GPI_G6_OG_M1 => 2 GDP + PAS_chr2-2_0350_GPI_G6_OG_M1_GOG_G1  (Golgi)

8718. PAS_chr2-2_0350_GPI_G6_OG_M1_GOG_G1 Mature
   PAS_chr2-2_0350_GPI_G6_OG_M1_GOG_G1 => PAS_chr2-2_0350_GPI_G6_OG_M1_GOG_G1_mature  (Golgi)

8719. PAS chr2-2 0427 ERAD misfold sec Kar2p complex
   10 ATP + 10 H2O + PAS_chr2-2_0427 => 10 ADP + 10 Phosphate + 10 H+ + PAS_chr2-2_0427_misf  (endoplasmic reticulum)

8720. PAS_chr2-2_0427_ERAD2B
   PAS_chr2-2_0427_misf => PAS_chr2-2_0427_misf_G1  (endoplasmic reticulum)

8721. PAS_chr2-2_0427_ER no real function3
   PAS_chr2-2_0427_misf_G1 => PAS_chr2-2_0427_misf_G2  (endoplasmic reticulum)

8722. PAS_chr2-2_0427_ER no real function4
   PAS_chr2-2_0427_misf_G2 => PAS_chr2-2_0427_misf_G3  (endoplasmic reticulum)

8723. PAS chr2-2 0427 GPImisfoldII
   PAS_chr2-2_0427_misf_G3 => PAS_chr2-2_0427_misf_G4  (endoplasmic reticulum)

8724. PAS chr2-2 0427 sec Ubc6p Ubc7p Hrd1p Hrd3p Der1p complex
   PAS_chr2-2_0427_misf_G4 => PAS_chr2-2_0427_misf_G5  (endoplasmic reticulum)

8725. PAS_chr2-2_0427_ERADM2_sec_Ubc6p_Ubc7p_Doa10p_complex
   PAS_chr2-2_0427_misf_G4 => PAS_chr2-2_0427_misf_G5  (endoplasmic reticulum)

8726. PAS_chr2-2_0427_cycle_accumulation
   PAS_chr2-2_0427_misf => PAS_chr2-2_0427_misf2  (endoplasmic reticulum)

8727. PAS chr2-2 0427 cycle accumulation sec acc kar2p complex
   100 ATP + 100 H2O + PAS_chr2-2_0427_misf2 => 100 ADP + 100 Phosphate + 100 H+ + PAS_chr2-2_0427_misfolding_acc  (endoplasmic reticulum)

8728. PAS chr2-2 0427 ERAD sec Dsk2p Rad23p Uba1p complex
   PAS_chr2-2_0427_misf_G6 => PAS_chr2-2_0427_misfolding  (cytoplasm)

8729. PAS_chr2-2_0427_degradation_misfolding_c
   PAS_chr2-2_0427_misfolding => PAS_chr2-2_0427_subunit  (cytoplasm)

8730. r_PAS_chr2-2_0427_subunit_degradation
   473 H2O + 473 ATP + PAS_chr2-2_0427_subunit => 473 H+ + 473 Phosphate + 12 L-Glutamine + 10 L-Glutamate + 473 ADP + 9 L-Methionine + 25 L-Serine + 19 L-Alanine + 8 L-Aspartate + 7 Glycine + 17 L-Asparagine + 10 L-Arginine + 7 L-Tryptophan + 36 L-Phenylalanine + 12 L-Lysine + 23 L-Tyrosine + 32 L-Threonine + 5 L-Cysteine + 54 L-Leucine + 7 L-Histidine + 25 L-Valine + 11 L-Proline + 36 L-Isoleucine  (cytoplasm)

8731. PAS_chr2-2_0427_COPII_TransM_ERGL1B_sec_Sec12p_Sar1p_Sec23p_Sec24p_Bet1p_Bos1p_complex Pre budding complex forming for soluble proteins
   H2O + GTP + PAS_chr2-2_0427 => Phosphate + H+ + GDP + PAS_chr2-2_0427_COP_coated  (endoplasmic reticulum)

8732. PAS_chr2-2_0427_COPII_TransM_ERGL1B_sec_Sec12p_Sar1p_Shl23p_Lst1p_Bet1p_Bos1p_complex Pre budding complex forming for soluble proteins
   H2O + GTP + PAS_chr2-2_0427 => Phosphate + H+ + GDP + PAS_chr2-2_0427_COP_coated  (endoplasmic reticulum)

8733. PAS_chr2-2_0427 Mature
   PAS_chr2-2_0427 => PAS_chr2-2_0427_mature  (Golgi)

8734. PAS_chr2-2_0445 folding into n
   PAS_chr2-2_0445_peptide => PAS_chr2-2_0445_folding  (nucleus)

8735. PAS_chr2-2_0445 Misfolding
   PAS_chr2-2_0445_folding => PAS_chr2-2_0445_misfolding  (nucleus)

8736. PAS_chr2-2_0445 Misfolding
   PAS_chr2-2_0445_misfolding => PAS_chr2-2_0445_subunit  (nucleus)

8737. PAS chr2-2 0453 ERAD misfold sec Kar2p complex
   6 ATP + 6 H2O + PAS_chr2-2_0453 => 6 ADP + 6 Phosphate + 6 H+ + PAS_chr2-2_0453_misf  (endoplasmic reticulum)

8738. PAS_chr2-2_0453_ERAD2B
   PAS_chr2-2_0453_misf => PAS_chr2-2_0453_misf_G1  (endoplasmic reticulum)

8739. PAS_chr2-2_0453_ER no real function3
   PAS_chr2-2_0453_misf_G1 => PAS_chr2-2_0453_misf_G2  (endoplasmic reticulum)

8740. PAS_chr2-2_0453_ER no real function4
   PAS_chr2-2_0453_misf_G2 => PAS_chr2-2_0453_misf_G3  (endoplasmic reticulum)

8741. PAS chr2-2 0453 GPImisfoldII
   PAS_chr2-2_0453_misf_G3 => PAS_chr2-2_0453_misf_G4  (endoplasmic reticulum)

8742. PAS_chr2-2_0453_Survaliancecplx formation of misfoled protein_Yos9p_Hrd3p_Hrd1p_Usa1p_Der1p
   PAS_chr2-2_0453_misf_G4 => PAS_chr2-2_0453_misf_G5  (endoplasmic reticulum)

8743. PAS_chr2-2_0453_cycle_accumulation
   PAS_chr2-2_0453_misf => PAS_chr2-2_0453_misf2  (endoplasmic reticulum)

8744. PAS chr2-2 0453 cycle accumulation sec acc kar2p complex
   60 ATP + 60 H2O + PAS_chr2-2_0453_misf2 => 60 ADP + 60 Phosphate + 60 H+ + PAS_chr2-2_0453_misfolding_acc  (endoplasmic reticulum)

8745. PAS chr2-2 0453 ERAD sec Dsk2p Rad23p Uba1p complex
   PAS_chr2-2_0453_misf_G6 => PAS_chr2-2_0453_misfolding  (cytoplasm)

8746. PAS_chr2-2_0453_degradation_misfolding_c
   PAS_chr2-2_0453_misfolding => PAS_chr2-2_0453_subunit  (cytoplasm)

8747. r_PAS_chr2-2_0453_subunit_degradation
   309 H2O + 309 ATP + PAS_chr2-2_0453_subunit => 309 H+ + 309 Phosphate + 10 L-Glutamine + 21 L-Glutamate + 309 ADP + 7 L-Methionine + 20 L-Serine + 14 L-Alanine + 14 L-Aspartate + 12 Glycine + 10 L-Asparagine + 18 L-Arginine + L-Tryptophan + 9 L-Phenylalanine + 20 L-Lysine + 9 L-Tyrosine + 16 L-Threonine + 23 L-Leucine + 7 L-Histidine + 13 L-Valine + 3 L-Proline + 12 L-Isoleucine  (cytoplasm)

8748. PAS_chr2-2_0453_COPII_TransM_ERGL1B_sec_Sec12p_Sar1p_Sec23p_Sec24p_Bet1p_Bos1p_complex Pre budding complex forming for soluble proteins
   H2O + GTP + PAS_chr2-2_0453 => Phosphate + H+ + GDP + PAS_chr2-2_0453_COP_coated  (endoplasmic reticulum)

8749. PAS_chr2-2_0453_COPII_TransM_ERGL1B_sec_Sec12p_Sar1p_Shl23p_Lst1p_Bet1p_Bos1p_complex Pre budding complex forming for soluble proteins
   H2O + GTP + PAS_chr2-2_0453 => Phosphate + H+ + GDP + PAS_chr2-2_0453_COP_coated  (endoplasmic reticulum)

8750. PAS_chr2-2_0453 Mature
   PAS_chr2-2_0453 => PAS_chr2-2_0453_mature  (Golgi)

8751. PAS chr2-2 0475 ERAD misfold sec Kar2p complex
   15 ATP + 15 H2O + PAS_chr2-2_0475 => 15 ADP + 15 Phosphate + 15 H+ + PAS_chr2-2_0475_misf  (endoplasmic reticulum)

8752. PAS_chr2-2_0475_ERAD2B
   PAS_chr2-2_0475_misf => PAS_chr2-2_0475_misf_G1  (endoplasmic reticulum)

8753. PAS_chr2-2_0475_ER no real function3
   PAS_chr2-2_0475_misf_G1 => PAS_chr2-2_0475_misf_G2  (endoplasmic reticulum)

8754. PAS_chr2-2_0475_ER no real function4
   PAS_chr2-2_0475_misf_G2 => PAS_chr2-2_0475_misf_G3  (endoplasmic reticulum)

8755. PAS chr2-2 0475 GPImisfoldII
   PAS_chr2-2_0475_misf_G3 => PAS_chr2-2_0475_misf_G4  (endoplasmic reticulum)

8756. PAS_chr2-2_0475_Survaliancecplx formation of misfoled protein_Yos9p_Hrd3p_Hrd1p_Usa1p_Der1p
   PAS_chr2-2_0475_misf_G4 => PAS_chr2-2_0475_misf_G5  (endoplasmic reticulum)

8757. PAS_chr2-2_0475_cycle_accumulation
   PAS_chr2-2_0475_misf => PAS_chr2-2_0475_misf2  (endoplasmic reticulum)

8758. PAS chr2-2 0475 cycle accumulation sec acc kar2p complex
   150 ATP + 150 H2O + PAS_chr2-2_0475_misf2 => 150 ADP + 150 Phosphate + 150 H+ + PAS_chr2-2_0475_misfolding_acc  (endoplasmic reticulum)

8759. PAS chr2-2 0475 ERAD sec Dsk2p Rad23p Uba1p complex
   PAS_chr2-2_0475_misf_G6 => PAS_chr2-2_0475_misfolding  (cytoplasm)

8760. PAS_chr2-2_0475_degradation_misfolding_c
   PAS_chr2-2_0475_misfolding => PAS_chr2-2_0475_subunit  (cytoplasm)

8761. r_PAS_chr2-2_0475_subunit_degradation
   804 H2O + 804 ATP + PAS_chr2-2_0475_subunit => 804 H+ + 804 Phosphate + 24 L-Glutamine + 48 L-Glutamate + 804 ADP + 13 L-Methionine + 49 L-Serine + 28 L-Alanine + 36 L-Aspartate + 26 Glycine + 32 L-Asparagine + 41 L-Arginine + 3 L-Tryptophan + 22 L-Phenylalanine + 25 L-Lysine + 24 L-Tyrosine + 38 L-Threonine + 3 L-Cysteine + 72 L-Leucine + 15 L-Histidine + 47 L-Valine + 31 L-Proline + 43 L-Isoleucine  (cytoplasm)

8762. PAS_chr2-2_0475_s_COPII_normal_ERGL1A_sec_Sec12p_Sar1p_Sec23p_Sec24p_Erv29p_Bet1p_Bos1p_complex Pre budding complex forming for soluble proteins
   H2O + GTP + PAS_chr2-2_0475 => Phosphate + H+ + GDP + PAS_chr2-2_0475_COP_coated  (endoplasmic reticulum)

8763. PAS_chr2-2_0475_s_COPII_normal_ERGL1A_sec_Sec12p_Sar1p_Shl23p_Lst1p_Erv29p_Bet1p_Bos1p_complex Pre budding complex forming for soluble proteins
   H2O + GTP + PAS_chr2-2_0475 => Phosphate + H+ + GDP + PAS_chr2-2_0475_COP_coated  (endoplasmic reticulum)

8764. PAS_chr2-2_0475 Mature
   PAS_chr2-2_0475 => PAS_chr2-2_0475_mature  (Golgi)

8765. PAS_chr2-2_0475_mature_GLER3_final demand
   PAS_chr2-2_0475_mature => PAS_chr2-2_0475_folding  (endoplasmic reticulum)

8766. PAS_chr3_0197_degradation_misfolding_c
   PAS_chr3_0197_misfolding => PAS_chr3_0197_subunit  (cytoplasm)

8767. r_PAS_chr3_0197_subunit_degradation
   406 H2O + 406 ATP + PAS_chr3_0197_subunit => 406 H+ + 406 Phosphate + 12 L-Glutamine + 23 L-Glutamate + 406 ADP + 6 L-Methionine + 27 L-Serine + 22 L-Alanine + 15 L-Aspartate + 24 Glycine + 18 L-Asparagine + 12 L-Arginine + 20 L-Phenylalanine + 21 L-Lysine + 6 L-Tyrosine + 19 L-Threonine + 41 L-Leucine + 3 L-Histidine + 14 L-Valine + 13 L-Proline + 18 L-Isoleucine  (cytoplasm)

8768. PAS chr3 0197 M8 GLNG Golgi N linked glycosylation I sec Och1p complex
   GDP-D-mannose + PAS_chr3_0197_M8 => GDP + PAS_chr3_0197_M8_GNG_G1  (Golgi)

8769. PAS chr3 0197 M8 GLNG Golgi N linked glycosylation II sec MPOLI complex
   1.8 GDP-D-mannose + PAS_chr3_0197_M8_GNG_G1 => 1.8 GDP + PAS_chr3_0197_M8_GNG_G2  (Golgi)

8770. PAS chr3 0197 M8 GLNG Golgi N linked glycosylation III sec MPoLII complex
   6 GDP-D-mannose + PAS_chr3_0197_M8_GNG_G2 => 6 GDP + PAS_chr3_0197_M8_GNG_G3  (Golgi)

8771. PAS chr3 0197 M8 GLNG Golgi N linked glycosylation II sec Mnn2pA complex
   0.2 GDP-D-mannose + PAS_chr3_0197_M8_GNG_G3 => 0.2 GDP + PAS_chr3_0197_M8_GNG_G4  (Golgi)

8772. PAS_chr3_0197_M8_GNG_G4 Mature
   PAS_chr3_0197_M8_GNG_G4 => PAS_chr3_0197_M8_GNG_G4_mature  (Golgi)

8773. PAS chr3 0197 M8 GLNG Golgi N linked glycosylation II sec Mnn2pB complex
   0.2 GDP-D-mannose + PAS_chr3_0197_M8_GNG_G3 => 0.2 GDP + PAS_chr3_0197_M8_GNG_G4  (Golgi)

8774. PAS chr3 0197 M8 GLNG Golgi N linked glycosylation II sec Mnn2pC complex
   0.2 GDP-D-mannose + PAS_chr3_0197_M8_GNG_G3 => 0.2 GDP + PAS_chr3_0197_M8_GNG_G4  (Golgi)

8775. PAS_chr3_0338_DSB_PDI_BIP_NEFS_complex Formation of folding complex with Kar2ATP and disulfide bond formation
   5.125 ATP + 5.125 H2O + PAS_chr3_0338 => 5.125 ADP + 5.125 Phosphate + 5.125 H+ + PAS_chr3_0338_Kar2ATPcplx  (endoplasmic reticulum)

8776. PAS_chr3_0338_degradation_misfolding_c
   PAS_chr3_0338_misfolding => PAS_chr3_0338_subunit  (cytoplasm)

8777. r_PAS_chr3_0338_subunit_degradation
   239 H2O + 239 ATP + PAS_chr3_0338_subunit => 239 H+ + 239 Phosphate + 13 L-Glutamine + 15 L-Glutamate + 239 ADP + 3 L-Methionine + 13 L-Serine + 9 L-Alanine + 10 L-Aspartate + 7 Glycine + 14 L-Asparagine + 5 L-Arginine + 2 L-Tryptophan + 7 L-Phenylalanine + 11 L-Lysine + 8 L-Tyrosine + 9 L-Threonine + 6 L-Cysteine + 19 L-Leucine + 5 L-Histidine + 6 L-Valine + 14 L-Proline + 9 L-Isoleucine  (cytoplasm)

8778. PAS chr3 0338 DSB M8 GLNG Golgi N linked glycosylation I sec Och1p complex
   GDP-D-mannose + PAS_chr3_0338_DSB_M8 => GDP + PAS_chr3_0338_DSB_M8_GNG_G1  (Golgi)

8779. PAS chr3 0338 DSB M8 GLNG Golgi N linked glycosylation II sec MPOLI complex
   1.8 GDP-D-mannose + PAS_chr3_0338_DSB_M8_GNG_G1 => 1.8 GDP + PAS_chr3_0338_DSB_M8_GNG_G2  (Golgi)

8780. PAS chr3 0338 DSB M8 GLNG Golgi N linked glycosylation III sec MPoLII complex
   6 GDP-D-mannose + PAS_chr3_0338_DSB_M8_GNG_G2 => 6 GDP + PAS_chr3_0338_DSB_M8_GNG_G3  (Golgi)

8781. PAS chr3 0338 DSB M8 GLNG Golgi N linked glycosylation II sec Mnn2pA complex
   0.2 GDP-D-mannose + PAS_chr3_0338_DSB_M8_GNG_G3 => 0.2 GDP + PAS_chr3_0338_DSB_M8_GNG_G4  (Golgi)

8782. PAS_chr3_0338_DSB_M8_GNG_G4 Mature
   PAS_chr3_0338_DSB_M8_GNG_G4 => PAS_chr3_0338_DSB_M8_GNG_G4_mature  (Golgi)

8783. PAS chr3 0338 DSB M8 GLNG Golgi N linked glycosylation II sec Mnn2pB complex
   0.2 GDP-D-mannose + PAS_chr3_0338_DSB_M8_GNG_G3 => 0.2 GDP + PAS_chr3_0338_DSB_M8_GNG_G4  (Golgi)

8784. PAS chr3 0338 DSB M8 GLNG Golgi N linked glycosylation II sec Mnn2pC complex
   0.2 GDP-D-mannose + PAS_chr3_0338_DSB_M8_GNG_G3 => 0.2 GDP + PAS_chr3_0338_DSB_M8_GNG_G4  (Golgi)

8785. PAS_chr3_0343_DSB_PDI_BIP_NEFS_complex Formation of folding complex with Kar2ATP and disulfide bond formation
   9.2 ATP + 9.2 H2O + PAS_chr3_0343 => 9.2 ADP + 9.2 Phosphate + 9.2 H+ + PAS_chr3_0343_Kar2ATPcplx  (endoplasmic reticulum)

8786. PAS_chr3_0343_degradation_misfolding_c
   PAS_chr3_0343_misfolding => PAS_chr3_0343_subunit  (cytoplasm)

8787. r_PAS_chr3_0343_subunit_degradation
   445 H2O + 445 ATP + PAS_chr3_0343_subunit => 445 H+ + 445 Phosphate + 17 L-Glutamine + 20 L-Glutamate + 445 ADP + 3 L-Methionine + 21 L-Serine + 9 L-Alanine + 23 L-Aspartate + 12 Glycine + 30 L-Asparagine + 13 L-Arginine + 2 L-Tryptophan + 19 L-Phenylalanine + 20 L-Lysine + 18 L-Tyrosine + 23 L-Threonine + 4 L-Cysteine + 35 L-Leucine + 6 L-Histidine + 17 L-Valine + 17 L-Proline + 35 L-Isoleucine  (cytoplasm)

8788. PAS chr3 0343 DSB M8 GLNG Golgi N linked glycosylation I sec Och1p complex
   2 GDP-D-mannose + PAS_chr3_0343_DSB_M8 => 2 GDP + PAS_chr3_0343_DSB_M8_GNG_G1  (Golgi)

8789. PAS chr3 0343 DSB M8 GLNG Golgi N linked glycosylation II sec MPOLI complex
   3.6 GDP-D-mannose + PAS_chr3_0343_DSB_M8_GNG_G1 => 3.6 GDP + PAS_chr3_0343_DSB_M8_GNG_G2  (Golgi)

8790. PAS chr3 0343 DSB M8 GLNG Golgi N linked glycosylation III sec MPoLII complex
   12 GDP-D-mannose + PAS_chr3_0343_DSB_M8_GNG_G2 => 12 GDP + PAS_chr3_0343_DSB_M8_GNG_G3  (Golgi)

8791. PAS chr3 0343 DSB M8 GLNG Golgi N linked glycosylation II sec Mnn2pA complex
   0.4 GDP-D-mannose + PAS_chr3_0343_DSB_M8_GNG_G3 => 0.4 GDP + PAS_chr3_0343_DSB_M8_GNG_G4  (Golgi)

8792. PAS_chr3_0343_DSB_M8_GNG_G4 Mature
   PAS_chr3_0343_DSB_M8_GNG_G4 => PAS_chr3_0343_DSB_M8_GNG_G4_mature  (Golgi)

8793. PAS chr3 0343 DSB M8 GLNG Golgi N linked glycosylation II sec Mnn2pB complex
   0.4 GDP-D-mannose + PAS_chr3_0343_DSB_M8_GNG_G3 => 0.4 GDP + PAS_chr3_0343_DSB_M8_GNG_G4  (Golgi)

8794. PAS chr3 0343 DSB M8 GLNG Golgi N linked glycosylation II sec Mnn2pC complex
   0.4 GDP-D-mannose + PAS_chr3_0343_DSB_M8_GNG_G3 => 0.4 GDP + PAS_chr3_0343_DSB_M8_GNG_G4  (Golgi)

8795. PAS_chr3_0370_degradation_misfolding_c
   PAS_chr3_0370_misfolding => PAS_chr3_0370_subunit  (cytoplasm)

8796. r_PAS_chr3_0370_subunit_degradation
   829 H2O + 829 ATP + PAS_chr3_0370_subunit => 829 H+ + 829 Phosphate + 31 L-Glutamine + 40 L-Glutamate + 829 ADP + 8 L-Methionine + 50 L-Serine + 31 L-Alanine + 42 L-Aspartate + 32 Glycine + 34 L-Asparagine + 26 L-Arginine + 5 L-Tryptophan + 43 L-Phenylalanine + 43 L-Lysine + 31 L-Tyrosine + 25 L-Threonine + 6 L-Cysteine + 67 L-Leucine + 17 L-Histidine + 26 L-Valine + 39 L-Proline + 43 L-Isoleucine  (cytoplasm)

8797. PAS chr3 0370 M8 GLNG Golgi N linked glycosylation I sec Och1p complex
   GDP-D-mannose + PAS_chr3_0370_M8 => GDP + PAS_chr3_0370_M8_GNG_G1  (Golgi)

8798. PAS chr3 0370 M8 GLNG Golgi N linked glycosylation II sec MPOLI complex
   1.8 GDP-D-mannose + PAS_chr3_0370_M8_GNG_G1 => 1.8 GDP + PAS_chr3_0370_M8_GNG_G2  (Golgi)

8799. PAS chr3 0370 M8 GLNG Golgi N linked glycosylation III sec MPoLII complex
   6 GDP-D-mannose + PAS_chr3_0370_M8_GNG_G2 => 6 GDP + PAS_chr3_0370_M8_GNG_G3  (Golgi)

8800. PAS chr3 0370 M8 GLNG Golgi N linked glycosylation II sec Mnn2pA complex
   0.2 GDP-D-mannose + PAS_chr3_0370_M8_GNG_G3 => 0.2 GDP + PAS_chr3_0370_M8_GNG_G4  (Golgi)

8801. PAS_chr3_0370_M8_GNG_G4 Mature
   PAS_chr3_0370_M8_GNG_G4 => PAS_chr3_0370_M8_GNG_G4_mature  (Golgi)

8802. PAS chr3 0370 M8 GLNG Golgi N linked glycosylation II sec Mnn2pB complex
   0.2 GDP-D-mannose + PAS_chr3_0370_M8_GNG_G3 => 0.2 GDP + PAS_chr3_0370_M8_GNG_G4  (Golgi)

8803. PAS chr3 0370 M8 GLNG Golgi N linked glycosylation II sec Mnn2pC complex
   0.2 GDP-D-mannose + PAS_chr3_0370_M8_GNG_G3 => 0.2 GDP + PAS_chr3_0370_M8_GNG_G4  (Golgi)

8804. PAS_chr3_0475_degradation_misfolding_c
   PAS_chr3_0475_misfolding => PAS_chr3_0475_subunit  (cytoplasm)

8805. r_PAS_chr3_0475_subunit_degradation
   612 H2O + 612 ATP + PAS_chr3_0475_subunit => 612 H+ + 612 Phosphate + 16 L-Glutamine + 35 L-Glutamate + 612 ADP + 10 L-Methionine + 42 L-Serine + 11 L-Alanine + 32 L-Aspartate + 15 Glycine + 29 L-Asparagine + 17 L-Arginine + 3 L-Tryptophan + 23 L-Phenylalanine + 23 L-Lysine + 18 L-Tyrosine + 23 L-Threonine + L-Cysteine + 65 L-Leucine + 8 L-Histidine + 31 L-Valine + 23 L-Proline + 47 L-Isoleucine  (cytoplasm)

8806. PAS chr3 0475 M8 GLNG Golgi N linked glycosylation I sec Och1p complex
   GDP-D-mannose + PAS_chr3_0475_M8 => GDP + PAS_chr3_0475_M8_GNG_G1  (Golgi)

8807. PAS chr3 0475 M8 GLNG Golgi N linked glycosylation II sec MPOLI complex
   1.8 GDP-D-mannose + PAS_chr3_0475_M8_GNG_G1 => 1.8 GDP + PAS_chr3_0475_M8_GNG_G2  (Golgi)

8808. PAS chr3 0475 M8 GLNG Golgi N linked glycosylation III sec MPoLII complex
   6 GDP-D-mannose + PAS_chr3_0475_M8_GNG_G2 => 6 GDP + PAS_chr3_0475_M8_GNG_G3  (Golgi)

8809. PAS chr3 0475 M8 GLNG Golgi N linked glycosylation II sec Mnn2pA complex
   0.2 GDP-D-mannose + PAS_chr3_0475_M8_GNG_G3 => 0.2 GDP + PAS_chr3_0475_M8_GNG_G4  (Golgi)

8810. PAS_chr3_0475_M8_GNG_G4 Mature
   PAS_chr3_0475_M8_GNG_G4 => PAS_chr3_0475_M8_GNG_G4_mature  (Golgi)

8811. PAS chr3 0475 M8 GLNG Golgi N linked glycosylation II sec Mnn2pB complex
   0.2 GDP-D-mannose + PAS_chr3_0475_M8_GNG_G3 => 0.2 GDP + PAS_chr3_0475_M8_GNG_G4  (Golgi)

8812. PAS chr3 0475 M8 GLNG Golgi N linked glycosylation II sec Mnn2pC complex
   0.2 GDP-D-mannose + PAS_chr3_0475_M8_GNG_G3 => 0.2 GDP + PAS_chr3_0475_M8_GNG_G4  (Golgi)

8813. PAS_chr3_0483_degradation_misfolding_c
   PAS_chr3_0483_misfolding => PAS_chr3_0483_subunit  (cytoplasm)

8814. r_PAS_chr3_0483_subunit_degradation
   582 H2O + 582 ATP + PAS_chr3_0483_subunit => 582 H+ + 582 Phosphate + 19 L-Glutamine + 28 L-Glutamate + 582 ADP + 11 L-Methionine + 25 L-Serine + 13 L-Alanine + 32 L-Aspartate + 33 Glycine + 29 L-Asparagine + 19 L-Arginine + 14 L-Tryptophan + 24 L-Phenylalanine + 20 L-Lysine + 31 L-Tyrosine + 26 L-Threonine + 4 L-Cysteine + 40 L-Leucine + 14 L-Histidine + 22 L-Valine + 18 L-Proline + 27 L-Isoleucine  (cytoplasm)

8815. PAS chr3 0483 M8 GLNG Golgi N linked glycosylation I sec Och1p complex
   GDP-D-mannose + PAS_chr3_0483_M8 => GDP + PAS_chr3_0483_M8_GNG_G1  (Golgi)

8816. PAS chr3 0483 M8 GLNG Golgi N linked glycosylation II sec MPOLI complex
   1.8 GDP-D-mannose + PAS_chr3_0483_M8_GNG_G1 => 1.8 GDP + PAS_chr3_0483_M8_GNG_G2  (Golgi)

8817. PAS chr3 0483 M8 GLNG Golgi N linked glycosylation III sec MPoLII complex
   6 GDP-D-mannose + PAS_chr3_0483_M8_GNG_G2 => 6 GDP + PAS_chr3_0483_M8_GNG_G3  (Golgi)

8818. PAS chr3 0483 M8 GLNG Golgi N linked glycosylation II sec Mnn2pA complex
   0.2 GDP-D-mannose + PAS_chr3_0483_M8_GNG_G3 => 0.2 GDP + PAS_chr3_0483_M8_GNG_G4  (Golgi)

8819. PAS_chr3_0483_M8_GNG_G4 Mature
   PAS_chr3_0483_M8_GNG_G4 => PAS_chr3_0483_M8_GNG_G4_mature  (Golgi)

8820. PAS chr3 0483 M8 GLNG Golgi N linked glycosylation II sec Mnn2pB complex
   0.2 GDP-D-mannose + PAS_chr3_0483_M8_GNG_G3 => 0.2 GDP + PAS_chr3_0483_M8_GNG_G4  (Golgi)

8821. PAS chr3 0483 M8 GLNG Golgi N linked glycosylation II sec Mnn2pC complex
   0.2 GDP-D-mannose + PAS_chr3_0483_M8_GNG_G3 => 0.2 GDP + PAS_chr3_0483_M8_GNG_G4  (Golgi)

8822. PAS_chr3_0515_degradation_misfolding_c
   PAS_chr3_0515_misfolding => PAS_chr3_0515_subunit  (cytoplasm)

8823. r_PAS_chr3_0515_subunit_degradation
   573 H2O + 573 ATP + PAS_chr3_0515_subunit => 573 H+ + 573 Phosphate + 16 L-Glutamine + 30 L-Glutamate + 573 ADP + 16 L-Methionine + 25 L-Serine + 29 L-Alanine + 37 L-Aspartate + 25 Glycine + 20 L-Asparagine + 24 L-Arginine + 13 L-Tryptophan + 22 L-Phenylalanine + 26 L-Lysine + 21 L-Tyrosine + 14 L-Threonine + 34 L-Leucine + 18 L-Histidine + 32 L-Valine + 24 L-Proline + 16 L-Isoleucine  (cytoplasm)

8824. PAS chr3 0515 M8 GLNG Golgi N linked glycosylation I sec Och1p complex
   GDP-D-mannose + PAS_chr3_0515_M8 => GDP + PAS_chr3_0515_M8_GNG_G1  (Golgi)

8825. PAS chr3 0515 M8 GLNG Golgi N linked glycosylation II sec MPOLI complex
   1.8 GDP-D-mannose + PAS_chr3_0515_M8_GNG_G1 => 1.8 GDP + PAS_chr3_0515_M8_GNG_G2  (Golgi)

8826. PAS chr3 0515 M8 GLNG Golgi N linked glycosylation III sec MPoLII complex
   6 GDP-D-mannose + PAS_chr3_0515_M8_GNG_G2 => 6 GDP + PAS_chr3_0515_M8_GNG_G3  (Golgi)

8827. PAS chr3 0515 M8 GLNG Golgi N linked glycosylation II sec Mnn2pA complex
   0.2 GDP-D-mannose + PAS_chr3_0515_M8_GNG_G3 => 0.2 GDP + PAS_chr3_0515_M8_GNG_G4  (Golgi)

8828. PAS_chr3_0515_M8_GNG_G4 Mature
   PAS_chr3_0515_M8_GNG_G4 => PAS_chr3_0515_M8_GNG_G4_mature  (Golgi)

8829. PAS chr3 0515 M8 GLNG Golgi N linked glycosylation II sec Mnn2pB complex
   0.2 GDP-D-mannose + PAS_chr3_0515_M8_GNG_G3 => 0.2 GDP + PAS_chr3_0515_M8_GNG_G4  (Golgi)

8830. PAS chr3 0515 M8 GLNG Golgi N linked glycosylation II sec Mnn2pC complex
   0.2 GDP-D-mannose + PAS_chr3_0515_M8_GNG_G3 => 0.2 GDP + PAS_chr3_0515_M8_GNG_G4  (Golgi)

8831. PAS_chr3_0538 folding into n
   PAS_chr3_0538_peptide => PAS_chr3_0538_folding  (nucleus)

8832. PAS_chr3_0538 Misfolding
   PAS_chr3_0538_folding => PAS_chr3_0538_misfolding  (nucleus)

8833. PAS_chr3_0538 Misfolding
   PAS_chr3_0538_misfolding => PAS_chr3_0538_subunit  (nucleus)

8834. PAS chr3 0685 ERAD misfold sec Kar2p complex
   5 ATP + 5 H2O + PAS_chr3_0685 => 5 ADP + 5 Phosphate + 5 H+ + PAS_chr3_0685_misf  (endoplasmic reticulum)

8835. PAS_chr3_0685_ERAD2B
   PAS_chr3_0685_misf => PAS_chr3_0685_misf_G1  (endoplasmic reticulum)

8836. PAS_chr3_0685_ER no real function3
   PAS_chr3_0685_misf_G1 => PAS_chr3_0685_misf_G2  (endoplasmic reticulum)

8837. PAS_chr3_0685_ER no real function4
   PAS_chr3_0685_misf_G2 => PAS_chr3_0685_misf_G3  (endoplasmic reticulum)

8838. PAS chr3 0685 GPImisfoldII
   PAS_chr3_0685_misf_G3 => PAS_chr3_0685_misf_G4  (endoplasmic reticulum)

8839. PAS chr3 0685 sec Ubc6p Ubc7p Hrd1p Hrd3p Der1p complex
   PAS_chr3_0685_misf_G4 => PAS_chr3_0685_misf_G5  (endoplasmic reticulum)

8840. PAS_chr3_0685_ERADM2_sec_Ubc6p_Ubc7p_Doa10p_complex
   PAS_chr3_0685_misf_G4 => PAS_chr3_0685_misf_G5  (endoplasmic reticulum)

8841. PAS_chr3_0685_cycle_accumulation
   PAS_chr3_0685_misf => PAS_chr3_0685_misf2  (endoplasmic reticulum)

8842. PAS chr3 0685 cycle accumulation sec acc kar2p complex
   50 ATP + 50 H2O + PAS_chr3_0685_misf2 => 50 ADP + 50 Phosphate + 50 H+ + PAS_chr3_0685_misfolding_acc  (endoplasmic reticulum)

8843. PAS chr3 0685 ERAD sec Dsk2p Rad23p Uba1p complex
   PAS_chr3_0685_misf_G6 => PAS_chr3_0685_misfolding  (cytoplasm)

8844. PAS_chr3_0685_degradation_misfolding_c
   PAS_chr3_0685_misfolding => PAS_chr3_0685_subunit  (cytoplasm)

8845. r_PAS_chr3_0685_subunit_degradation
   247 H2O + 247 ATP + PAS_chr3_0685_subunit => 247 H+ + 247 Phosphate + 15 L-Glutamine + 11 L-Glutamate + 247 ADP + 4 L-Methionine + 13 L-Serine + 11 L-Alanine + 12 L-Aspartate + 12 Glycine + 13 L-Asparagine + 9 L-Arginine + L-Tryptophan + 16 L-Phenylalanine + 12 L-Lysine + 10 L-Tyrosine + 9 L-Threonine + 3 L-Cysteine + 10 L-Leucine + L-Histidine + 16 L-Valine + 4 L-Proline + 9 L-Isoleucine  (cytoplasm)

8846. PAS_chr3_0685_COPII_TransM_ERGL1B_sec_Sec12p_Sar1p_Sec23p_Sec24p_Bet1p_Bos1p_complex Pre budding complex forming for soluble proteins
   H2O + GTP + PAS_chr3_0685 => Phosphate + H+ + GDP + PAS_chr3_0685_COP_coated  (endoplasmic reticulum)

8847. PAS_chr3_0685_COPII_TransM_ERGL1B_sec_Sec12p_Sar1p_Shl23p_Lst1p_Bet1p_Bos1p_complex Pre budding complex forming for soluble proteins
   H2O + GTP + PAS_chr3_0685 => Phosphate + H+ + GDP + PAS_chr3_0685_COP_coated  (endoplasmic reticulum)

8848. PAS_chr3_0685 Mature
   PAS_chr3_0685 => PAS_chr3_0685_mature  (Golgi)

8849. PAS_chr3_0787_degradation_misfolding_c
   PAS_chr3_0787_misfolding => PAS_chr3_0787_subunit  (cytoplasm)

8850. r_PAS_chr3_0787_subunit_degradation
   725 H2O + 725 ATP + PAS_chr3_0787_subunit => 725 H+ + 725 Phosphate + 18 L-Glutamine + 38 L-Glutamate + 725 ADP + 9 L-Methionine + 33 L-Serine + 23 L-Alanine + 35 L-Aspartate + 35 Glycine + 35 L-Asparagine + 33 L-Arginine + 9 L-Tryptophan + 36 L-Phenylalanine + 31 L-Lysine + 36 L-Tyrosine + 24 L-Threonine + 7 L-Cysteine + 48 L-Leucine + 16 L-Histidine + 26 L-Valine + 30 L-Proline + 37 L-Isoleucine  (cytoplasm)

8851. PAS chr3 0787 OG M1 M8 GLNG Golgi N linked glycosylation I sec Och1p complex
   3 GDP-D-mannose + PAS_chr3_0787_OG_M1_M8 => 3 GDP + PAS_chr3_0787_OG_M1_M8_GNG_G1  (Golgi)

8852. PAS chr3 0787 OG M1 M8 GLNG Golgi N linked glycosylation II sec MPOLI complex
   5.4 GDP-D-mannose + PAS_chr3_0787_OG_M1_M8_GNG_G1 => 5.4 GDP + PAS_chr3_0787_OG_M1_M8_GNG_G2  (Golgi)

8853. PAS chr3 0787 OG M1 M8 GLNG Golgi N linked glycosylation III sec MPoLII complex
   18 GDP-D-mannose + PAS_chr3_0787_OG_M1_M8_GNG_G2 => 18 GDP + PAS_chr3_0787_OG_M1_M8_GNG_G3  (Golgi)

8854. PAS chr3 0787 OG M1 M8 GLNG Golgi N linked glycosylation II sec Mnn2pA complex
   0.6 GDP-D-mannose + PAS_chr3_0787_OG_M1_M8_GNG_G3 => 0.6 GDP + PAS_chr3_0787_OG_M1_M8_GNG_G4  (Golgi)

8855. PAS chr3 0787 OG M1 M8 GNG G4 GLOG Golgi O linked manosylation I sec KTR complex
   2 GDP-D-mannose + PAS_chr3_0787_OG_M1_M8_GNG_G4 => 2 GDP + PAS_chr3_0787_OG_M1_M8_GNG_G4_GOG_G1  (Golgi)

8856. PAS_chr3_0787_OG_M1_M8_GNG_G4_GOG_G1 Mature
   PAS_chr3_0787_OG_M1_M8_GNG_G4_GOG_G1 => PAS_chr3_0787_OG_M1_M8_GNG_G4_GOG_G1_mature  (Golgi)

8857. PAS chr3 0787 OG M1 M8 GLNG Golgi N linked glycosylation II sec Mnn2pB complex
   0.6 GDP-D-mannose + PAS_chr3_0787_OG_M1_M8_GNG_G3 => 0.6 GDP + PAS_chr3_0787_OG_M1_M8_GNG_G4  (Golgi)

8858. PAS chr3 0787 OG M1 M8 GLNG Golgi N linked glycosylation II sec Mnn2pC complex
   0.6 GDP-D-mannose + PAS_chr3_0787_OG_M1_M8_GNG_G3 => 0.6 GDP + PAS_chr3_0787_OG_M1_M8_GNG_G4  (Golgi)

8859. PAS chr3 1014 ERAD misfold sec Kar2p complex
   7 ATP + 7 H2O + PAS_chr3_1014 => 7 ADP + 7 Phosphate + 7 H+ + PAS_chr3_1014_misf  (endoplasmic reticulum)

8860. PAS_chr3_1014_ERAD2B
   PAS_chr3_1014_misf => PAS_chr3_1014_misf_G1  (endoplasmic reticulum)

8861. PAS_chr3_1014_ER no real function3
   PAS_chr3_1014_misf_G1 => PAS_chr3_1014_misf_G2  (endoplasmic reticulum)

8862. PAS_chr3_1014_ER no real function4
   PAS_chr3_1014_misf_G2 => PAS_chr3_1014_misf_G3  (endoplasmic reticulum)

8863. PAS chr3 1014 GPImisfoldII
   PAS_chr3_1014_misf_G3 => PAS_chr3_1014_misf_G4  (endoplasmic reticulum)

8864. PAS chr3 1014 sec Ubc6p Ubc7p Hrd1p Hrd3p Der1p complex
   PAS_chr3_1014_misf_G4 => PAS_chr3_1014_misf_G5  (endoplasmic reticulum)

8865. PAS_chr3_1014_ERADM2_sec_Ubc6p_Ubc7p_Doa10p_complex
   PAS_chr3_1014_misf_G4 => PAS_chr3_1014_misf_G5  (endoplasmic reticulum)

8866. PAS_chr3_1014_cycle_accumulation
   PAS_chr3_1014_misf => PAS_chr3_1014_misf2  (endoplasmic reticulum)

8867. PAS chr3 1014 cycle accumulation sec acc kar2p complex
   70 ATP + 70 H2O + PAS_chr3_1014_misf2 => 70 ADP + 70 Phosphate + 70 H+ + PAS_chr3_1014_misfolding_acc  (endoplasmic reticulum)

8868. PAS chr3 1014 ERAD sec Dsk2p Rad23p Uba1p complex
   PAS_chr3_1014_misf_G6 => PAS_chr3_1014_misfolding  (cytoplasm)

8869. PAS_chr3_1014_degradation_misfolding_c
   PAS_chr3_1014_misfolding => PAS_chr3_1014_subunit  (cytoplasm)

8870. r_PAS_chr3_1014_subunit_degradation
   367 H2O + 367 ATP + PAS_chr3_1014_subunit => 367 H+ + 367 Phosphate + 11 L-Glutamine + 14 L-Glutamate + 367 ADP + 4 L-Methionine + 23 L-Serine + 19 L-Alanine + 9 L-Aspartate + 19 Glycine + 10 L-Asparagine + 10 L-Arginine + 4 L-Tryptophan + 19 L-Phenylalanine + 30 L-Lysine + 7 L-Tyrosine + 16 L-Threonine + 2 L-Cysteine + 30 L-Leucine + L-Histidine + 21 L-Valine + 15 L-Proline + 20 L-Isoleucine  (cytoplasm)

8871. PAS_chr3_1014_COPII_TransM_ERGL1B_sec_Sec12p_Sar1p_Sec23p_Sec24p_Bet1p_Bos1p_complex Pre budding complex forming for soluble proteins
   H2O + GTP + PAS_chr3_1014 => Phosphate + H+ + GDP + PAS_chr3_1014_COP_coated  (endoplasmic reticulum)

8872. PAS_chr3_1014_COPII_TransM_ERGL1B_sec_Sec12p_Sar1p_Shl23p_Lst1p_Bet1p_Bos1p_complex Pre budding complex forming for soluble proteins
   H2O + GTP + PAS_chr3_1014 => Phosphate + H+ + GDP + PAS_chr3_1014_COP_coated  (endoplasmic reticulum)

8873. PAS_chr3_1014 Mature
   PAS_chr3_1014 => PAS_chr3_1014_mature  (Golgi)

8874. PAS_chr3_1018_degradation_misfolding_c
   PAS_chr3_1018_misfolding => PAS_chr3_1018_subunit  (cytoplasm)

8875. r_PAS_chr3_1018_subunit_degradation
   864 H2O + 864 ATP + PAS_chr3_1018_subunit => 864 H+ + 864 Phosphate + 30 L-Glutamine + 36 L-Glutamate + 864 ADP + 19 L-Methionine + 44 L-Serine + 63 L-Alanine + 37 L-Aspartate + 31 Glycine + 39 L-Asparagine + 26 L-Arginine + 3 L-Tryptophan + 27 L-Phenylalanine + 32 L-Lysine + 47 L-Tyrosine + 32 L-Threonine + 6 L-Cysteine + 87 L-Leucine + 16 L-Histidine + 29 L-Valine + 30 L-Proline + 32 L-Isoleucine  (cytoplasm)

8876. PAS chr3 1018 OG M1 M8 GLNG Golgi N linked glycosylation I sec Och1p complex
   3 GDP-D-mannose + PAS_chr3_1018_OG_M1_M8 => 3 GDP + PAS_chr3_1018_OG_M1_M8_GNG_G1  (Golgi)

8877. PAS chr3 1018 OG M1 M8 GLNG Golgi N linked glycosylation II sec MPOLI complex
   5.4 GDP-D-mannose + PAS_chr3_1018_OG_M1_M8_GNG_G1 => 5.4 GDP + PAS_chr3_1018_OG_M1_M8_GNG_G2  (Golgi)

8878. PAS chr3 1018 OG M1 M8 GLNG Golgi N linked glycosylation III sec MPoLII complex
   18 GDP-D-mannose + PAS_chr3_1018_OG_M1_M8_GNG_G2 => 18 GDP + PAS_chr3_1018_OG_M1_M8_GNG_G3  (Golgi)